Phenylalanine, tyrosine and tryptophan biosynthesis in Bifidobacterium eulemuris
Subsystem of 1765219.0 (lanl/friendlyNets), a genome-scale metabolic model of Bifidobacterium eulemuris. It holds 19 reactions and 15 genes.
The model file names no subsystems; reactions are grouped by the subsystem or pathway that their identifiers have in BiGG, VMH, KEGG or MetaCyc, so a group may be only a fragment of its pathway.

reaction | equation | compartment | EC | gene rule | PMID
L-arogenate:NADP+ oxidoreductase | Pretyrosine + NADP → L-Tyrosine + NADPH + CO2 | cytosol | 1.3.1.78, 1.3.1.79 | QOL33277.1 | -
ATP:shikimate 3-phosphotransferase | Shikimate + ATP → 3-phosphoshikimate + ADP + H+ | cytosol | 2.7.1.71 | QOL33085.1 | -
Phosphoenolpyruvate:3-phosphoshikimate 5-O-(1-carboxyvinyl)-transferase | Phosphoenolpyruvate + 3-phosphoshikimate ⇌ Phosphate + 5-O--1-Carboxyvinyl-3-phosphoshikimate | cytosol | 2.5.1.19 | QOL31429.1 | -
5-O-(1-Carboxyvinyl)-3-phosphoshikimate phosphate-lyase (chorismate-forming) | 5-O--1-Carboxyvinyl-3-phosphoshikimate → Phosphate + Chorismate | cytosol | 4.2.3.5 | QOL31208.1 | -
Chorismate pyruvate-lyase (amino-accepting) | L-Glutamine + Chorismate → Anthranilate + Pyruvate + L-Glutamate + H+ | cytosol | 4.1.3.27 | QOL31359.1 and QOL32239.1 | -
N-(5-Phospho-D-ribosyl)anthranilate:pyrophosphate phosphoribosyl-transferase | Anthranilate + PRPP → N-5-phosphoribosyl-anthranilate + PPi + H+ | cytosol | 2.4.2.18 | QOL33034.1 | -
N-(5-Phospho-beta-D-ribosyl)anthranilate ketol-isomerase | N-5-phosphoribosyl-anthranilate → 1-(2-carboxyphenylamino)-1-deoxyribulose 5-phosphate | cytosol | 5.3.1.24 | - | -
1-(2-Carboxyphenylamino)-1-deoxy-D-ribulose-5-phosphate carboxy-lyase(cyclizing) | 1-(2-carboxyphenylamino)-1-deoxyribulose 5-phosphate + H+ → H2O + CO2 + Indoleglycerol phosphate | cytosol | 4.1.1.48 | QOL31352.1 | -
(1S,2R)-1-C-(indol-3-yl)glycerol 3-phosphate D-glyceraldehyde-3-phosphate-lyase | Indoleglycerol phosphate ⇌ Glyceraldehyde3-phosphate + indol | cytosol | 4.1.2.8, 4.2.1.20 | QOL31352.1 and QOL31351.1 | -
L-serine hydro-lyase (adding indole; L-tryptophan-forming) | L-Serine + indol → L-Tryptophan + H2O | cytosol | 4.2.1.122, 4.2.1.20 | QOL31352.1 and QOL31351.1 | -
Chorismate pyruvatemutase | Chorismate → Prephenate | cytosol | 5.4.99.5 | QOL32075.1 or QOL33001.1 | -
Prephenate:NAD+ oxidoreductase(decarboxylating) | Prephenate + NAD → p-hydroxyphenylpyruvate + NADH + CO2 | cytosol | 1.3.1.12 | QOL31429.1 | -
prephenate hydro-lyase (decarboxylating; phenylpyruvate-forming) | H+ + Prephenate → Phenylpyruvate + H2O + CO2 | cytosol | 4.2.1.51, 4.2.1.91 | QOL32075.1 or QOL33001.1 | -
chorismate pyruvate-lyase (amino-accepting; anthranilate-forming) | NH3 + Chorismate → H2O + Pyruvate + H+ + Anthranilate | cytosol | 4.1.3.27 | QOL31359.1 and QOL32239.1 | -
Shikimate:NADP+ 3-oxidoreductase | NADP + Shikimate ⇌ 3-Dehydroshikimate + NADPH + H+ | cytosol | 1.1.1.25, 1.1.1.282 | QOL31288.1 | -
Phosphoenolpyruvate:D-erythrose-4-phosphate C-(1-carboxyvinyl)transferase (phosphate hydrolysing, 2-carboxy-2-oxoethyl-forming) | H2O + Phosphoenolpyruvate + D-Erythrose4-phosphate → Phosphate + DAHP | cytosol | 2.5.1.54, 4.1.2.15 | QOL32010.1 or QOL33157.1 | -
2-Dehydro-3-deoxy-D-arabino-heptonate 7-phosphate phosphate-lyase (cyclyzing) | DAHP → 5-Dehydroquinate + Phosphate | cytosol | 4.2.3.4 | QOL33085.1 | -
3-Dehydroquinate hydro-lyase | 5-Dehydroquinate → H2O + 3-Dehydroshikimate | cytosol | 4.2.1.10 | QOL31209.1 | -
L-arogenate:NAD+ oxidoreductase | NAD + Pretyrosine → NADH + CO2 + L-Tyrosine | cytosol | 1.3.1.43, 1.3.1.79 | QOL33277.1 | -